SRR9205896.asm1 (Gibbons-Lab/2021_microbiome_course_data): Pyruvate metabolism
Organism: an organism or community that the file does not name
20 reactions and 25 genes.
The model file names no subsystems; reactions are grouped by the subsystem or pathway that their identifiers have in BiGG, VMH, KEGG or MetaCyc, so a group may be only a fragment of its pathway.

reaction | equation | compartment | EC | gene rule | PMID
AADb | Acetate + ATP <=> Acetyl-adenylate + Diphosphate | cytosol | - | k141_15_76 | -
AADa | Acetyl-adenylate + CoA <=> Acetyl-CoA + AMP | cytosol | - | k141_15_76 | -
ACALD: Acetaldehyde dehydrogenase (acetylating) | Acetaldehyde + CoA + NAD+ <=> Acetyl-CoA + H+ + NADH | cytosol | 1.2.1.10 | k141_15_89 | -
PTAr: Phosphotransacetylase | Acetyl-CoA + Phosphate <=> Acetyl phosphate + CoA | cytosol | 2.3.1.8 | k141_103_187 or k141_144_8 | -
ACKr: Acetate kinase | Acetate + ATP <=> Acetyl phosphate + ADP | cytosol | 2.7.2.1, 2.7.2.15 | k141_103_188 or k141_70_103 | -
SUCOAACTr: Succinyl-CoA:acetate CoA transferase | Acetate + Succinyl-CoA <=> Acetyl-CoA + Succinate | cytosol | 2.8.3.18 | k141_71_11 | -
ACLS_d: 2-alpha-Hydroxyethylthiamine diphosphate lipoamide | Hydroxy ethyl Thiamin diphosphate + Lipoamide <=> S-Acetyldihydrolipoamide + Thiamine diphosphate | cytosol | - | k141_34_30 | -
ACS: Acetyl-CoA synthetase | Acetate + ATP + CoA => Acetyl-CoA + AMP + Diphosphate | cytosol | 6.2.1.1 | k141_15_76 | -
ALR3: Aldose reductase (acetol) | Acetol cytosol + H+ + NADPH => (S)-Propane-1,2-diol + NADP+ | cytosol | - | k141_51_128 | -
LALDO: D-Lactaldehyde NAD+ oxidoreductase (glutathione-formylating) | Reduced glutathione + D-Lactaldehyde + NAD+ <=> H+ + (R)-S-Lactoylglutathione + NADH | cytosol | - | - | -
LacR: Lactate racemase | L-Lactate <=> D-Lactate | cytosol | 5.1.2.1 | - | -
LDH_D: D-lactate dehydrogenase | D-Lactate + NAD+ <=> H+ + NADH + Pyruvate | cytosol | 1.1.1.28 | k141_108_57 or k141_134_64 | -
PFL: Pyruvate formate lyase | CoA + Pyruvate => Acetyl-CoA + Formate | cytosol | 2.3.1.54 | k141_110_143 or k141_38_17 or (k141_110_143 and k141_110_144) or (k141_38_17 and k141_38_18) | -
PFOR: Pyruvate flavodoxin oxidoreductase | CoA + Flavodoxin (oxidized) - obsolete + H+ + Pyruvate => Acetyl-CoA + CO2 + Flavodoxin (reduced) - obsolete | cytosol | 1.2.7.-, 1.2.7.1 | (k141_135_3 and k141_34_31) or (k141_135_3 and k141_43_31) | -
PYROX_1: Pyruvate oxidase | H+ + O2 + Phosphate + Pyruvate => Acetyl phosphate + CO2 + Hydrogen peroxide | cytosol | - | k141_45_42 | -
NAabcO: Sodium transport out via ABC system | ATP [cytosol] + H2O [cytosol] + Sodium [cytosol] => ADP [cytosol] + H+ [cytosol] + Sodium [extracellular space] + Phosphate [cytosol] | several | 3.6.3.15, 3.6.3.7 | k141_93_73 or (k141_14_34 and k141_14_35) | -
OAADC: Oxaloacetate decarboxylase | H+ + Oxaloacetate => CO2 + Pyruvate | cytosol | 1.1.1.38, 1.1.1.40, 4.1.1.3 | k141_113_30 or k141_144_8 | -
OAADCS: Oxaloacetate decarboxylase sodium pump | H+ [cytosol] + 2 Sodium [cytosol] + Oxaloacetate [cytosol] => CO2 [cytosol] + 2 Sodium [periplasm] + Pyruvate [cytosol] | several | - | k141_113_30 and k141_89_24 | -
ALCD2ir: Alcohol dehydrogenase  reverse rxn  acetaldehyde   ethanol | Acetaldehyde + H+ + NADH <=> Ethanol + NAD+ | cytosol | 1.1.1.1, 1.1.1.71 | k141_15_89 or k141_92_4 | -
ALCD2x: Alcohol dehydrogenase (ethanol) | Ethanol + NAD+ <=> Acetaldehyde + H+ + NADH | cytosol | 1.1.1.1, 1.1.1.71 | k141_15_89 or k141_92_4 | -